# Microbial metabolism in diverse environments - Streptomyces sp. Mg1 (part 1 of 2)
KEGG pathway strm01120
Organism: Streptomyces sp. Mg1 (Prokaryotes > Bacteria > Actinomycetota > Streptomyces)
Genes are placed on KEGG's reference pathway by orthology. The organism may not use every step.
Class: Pathway map

Pentose phosphate pathway (Pentose phosphate cycle) (module M00004, complete in this genome):
1. beta-D-Glucose 6-phosphate <=> D-Glucono-1,5-lactone 6-phosphate. beta-D-Glucose 6-phosphate + NADP+ <=> D-Glucono-1,5-lactone 6-phosphate + NADPH + H+ (R02736, EC 1.1.1.363, 1.1.1.49). Catalysed by glucose-6-phosphate 1-dehydrogenase: M444_09885, M444_30080. Alternatively: beta-D-Glucose 6-phosphate + NAD+ <=> D-Glucono-1,5-lactone 6-phosphate + NADH + H+ (R10907, EC 1.1.1.363). Catalysed by glucose-6-phosphate 1-dehydrogenase: M444_09885, M444_30080.
2. D-Glucono-1,5-lactone 6-phosphate <=> 6-Phospho-D-gluconate. D-Glucono-1,5-lactone 6-phosphate + H2O <=> 6-Phospho-D-gluconate (R02035, EC 3.1.1.31). Catalysed by 6-phosphogluconolactonase: M444_09895.
3. 6-Phospho-D-gluconate <=> D-Ribulose 5-phosphate. 6-Phospho-D-gluconate + NADP+ <=> D-Ribulose 5-phosphate + CO2 + NADPH + H+ (R01528, EC 1.1.1.44). Catalysed by 6-phosphogluconate dehydrogenase: M444_17805, M444_30085. Alternatively: 6-Phospho-D-gluconate + NAD+ <=> D-Ribulose 5-phosphate + CO2 + NADH + H+ (R10221, EC 1.1.1.343). Catalysed by 6-phosphogluconate dehydrogenase: M444_17805, M444_30085.
4. D-Ribulose 5-phosphate <=> D-Xylulose 5-phosphate (R01529, EC 5.1.3.1). Catalysed by ribulose-phosphate 3-epimerase: M444_07685.
5. From the product of step 3: D-Ribulose 5-phosphate <=> D-Ribose 5-phosphate. D-Ribose 5-phosphate <=> D-Ribulose 5-phosphate (R01056, EC 5.3.1.6). Catalysed by ribose 5-phosphate isomerase B: M444_12865, M444_33775.
6. D-Ribose 5-phosphate + D-Xylulose 5-phosphate <=> Sedoheptulose 7-phosphate + D-Glyceraldehyde 3-phosphate. Sedoheptulose 7-phosphate + D-Glyceraldehyde 3-phosphate <=> D-Ribose 5-phosphate + D-Xylulose 5-phosphate (R01641, EC 2.2.1.1). Catalysed by transketolase: M444_01730, M444_09875, M444_28255, M444_28260.
7. Sedoheptulose 7-phosphate + D-Glyceraldehyde 3-phosphate <=> D-Erythrose 4-phosphate + D-Fructose 6-phosphate (R08575, EC 2.2.1.2). Catalysed by transaldolase: M444_09880.
8. D-Erythrose 4-phosphate + D-Xylulose 5-phosphate <=> D-Fructose 6-phosphate + D-Glyceraldehyde 3-phosphate. D-Fructose 6-phosphate + D-Glyceraldehyde 3-phosphate <=> D-Erythrose 4-phosphate + D-Xylulose 5-phosphate (R01067, EC 2.2.1.1). Catalysed by transketolase: M444_01730, M444_09875, M444_28255, M444_28260.
9. D-Fructose 6-phosphate <=> alpha-D-Glucose 6-phosphate. alpha-D-Glucose 6-phosphate <=> D-Fructose 6-phosphate (R13199, EC 5.3.1.9). Catalysed by glucose-6-phosphate isomerase: M444_09900.
10. alpha-D-Glucose 6-phosphate <=> beta-D-Glucose 6-phosphate (R02739, EC 5.3.1.9). Catalysed by glucose-6-phosphate isomerase: M444_09900.

Assimilatory sulfate reduction, sulfate => H2S (module M00176, complete in this genome):
1. Sulfate <=> Adenylyl sulfate. ATP + Sulfate <=> Diphosphate + Adenylyl sulfate (R00529, EC 2.7.7.4). Catalysed by sulfate adenylyltransferase subunit 1: M444_26765; sulfate adenylyltransferase subunit 2: M444_26770.
2. Adenylyl sulfate <=> 3'-Phosphoadenylyl sulfate. ATP + Adenylyl sulfate <=> ADP + 3'-Phosphoadenylyl sulfate (R00509, EC 2.7.1.25). Catalysed by adenylylsulfate kinase: M444_26775.
3. 3'-Phosphoadenylyl sulfate <=> Sulfite. Thioredoxin + 3'-Phosphoadenylyl sulfate <=> Thioredoxin disulfide + Sulfite + Adenosine 3',5'-bisphosphate (R02021, EC 1.8.4.8). Catalysed by phosphoadenosine phosphosulfate reductase: M444_26780.
4. Sulfite <=> Hydrogen sulfide. Hydrogen sulfide + 3 NADP+ + 3 H2O <=> Sulfite + 3 NADPH + 3 H+ (R00858, EC 1.8.1.2). Catalysed by sulfite reductase (NADPH) flavoprotein alpha-component: M444_28785. Alternatively: Hydrogen sulfide + 6 Oxidized ferredoxin + 3 H2O <=> Sulfite + 6 Reduced ferredoxin + 6 H+ (R00859, EC 1.8.7.1). Catalysed by sulfite reductase (ferredoxin): M444_26790.

Phosphate acetyltransferase-acetate kinase pathway, acetyl-CoA => acetate (module M00579, complete in this genome):
1. Acetyl-CoA <=> Acetyl phosphate. Acetyl-CoA + Orthophosphate <=> CoA + Acetyl phosphate (R00230, EC 2.3.1.8). Catalysed by phosphate acetyltransferase: M444_23820.
2. Acetyl phosphate <=> Acetate. ATP + Acetate <=> ADP + Acetyl phosphate (R00315, EC 2.7.2.1). Catalysed by acetate kinase: M444_23815.

CAM (Crassulacean acid metabolism), dark (module M00168, complete in this genome):
1. Phosphoenolpyruvate + CO2 <=> Oxaloacetate. Orthophosphate + Oxaloacetate <=> H2O + Phosphoenolpyruvate + CO2 (R00345, EC 4.1.1.31). Catalysed by phosphoenolpyruvate carboxylase: M444_14710.
2. Oxaloacetate <=> (S)-Malate. (S)-Malate + NAD+ <=> Oxaloacetate + NADH + H+ (R00342, EC 1.1.1.37). Catalysed by malate dehydrogenase: M444_21260.

Reductive citrate cycle (Arnon-Buchanan cycle) (module M00173, partly present):
1. Acetyl-CoA <=> Pyruvate. 2 Reduced ferredoxin + Acetyl-CoA + CO2 + 2 H+ <=> 2 Oxidized ferredoxin + Pyruvate + CoA (R01196, EC 1.2.7.11). Catalysed by 2-oxoglutarate/2-oxoacid ferredoxin oxidoreductase subunit alpha: M444_20440; 2-oxoglutarate/2-oxoacid ferredoxin oxidoreductase subunit beta: M444_20435.
2. Pyruvate <=> Phosphoenolpyruvate. ATP + Pyruvate + H2O <=> AMP + Phosphoenolpyruvate + Orthophosphate (R00199, EC 2.7.9.2). Catalysed by pyruvate, water dikinase: M444_02175. Alternatively: ATP + Pyruvate + Orthophosphate <=> AMP + Phosphoenolpyruvate + Diphosphate (R00206, EC 2.7.9.1). Catalysed by pyruvate, orthophosphate dikinase: M444_12290, M444_33645.
3. Phosphoenolpyruvate <=> Oxaloacetate. Reaction R00345 (M444_14710), as in step 1 of module M00168.
4. Oxaloacetate <=> (S)-Malate. Reaction R00342 (M444_21260), as in step 2 of module M00168.
5. (S)-Malate <=> Fumarate. (S)-Malate <=> Fumarate + H2O (R01082, EC 4.2.1.2). Catalysed by fumarate hydratase, class I: M444_22150; fumarate hydratase, class II: aspA (M444_22135).
6. Fumarate <=> Succinate. Quinone + Succinate <=> Hydroquinone + Fumarate (R02164, EC 1.3.5.1). Catalysed by succinate dehydrogenase flavoprotein subunit: M444_21375, sdhA (M444_22295), sdhA (M444_29530); succinate dehydrogenase iron-sulfur subunit: M444_21370, M444_22290, M444_29535; succinate dehydrogenase cytochrome b subunit: M444_21385, M444_29525; succinate dehydrogenase membrane anchor subunit: M444_21380.
7. Succinate <=> Succinyl-CoA. ATP + Succinate + CoA <=> ADP + Orthophosphate + Succinyl-CoA (R00405, EC 6.2.1.5). Catalysed by succinyl-CoA synthetase alpha subunit: M444_21205; succinyl-CoA synthetase beta subunit: M444_21200.
8. Succinyl-CoA <=> 2-Oxoglutarate. 2 Reduced ferredoxin + Succinyl-CoA + CO2 + 2 H+ <=> 2 Oxidized ferredoxin + 2-Oxoglutarate + CoA (R01197, EC 1.2.7.11, 1.2.7.3). Catalysed by 2-oxoglutarate/2-oxoacid ferredoxin oxidoreductase subunit alpha: M444_20440; 2-oxoglutarate/2-oxoacid ferredoxin oxidoreductase subunit beta: M444_20435.
9. 2-Oxoglutarate <=> Isocitrate. Isocitrate + NADP+ <=> 2-Oxoglutarate + CO2 + NADPH + H+ (R00267, EC 1.1.1.42). Catalysed by isocitrate dehydrogenase: M444_06935.
10. Isocitrate <=> cis-Aconitate. Isocitrate <=> cis-Aconitate + H2O (R01900, EC 4.2.1.3). Catalysed by aconitate hydratase: acnA (M444_26405).
11. cis-Aconitate <=> Citrate. Citrate <=> cis-Aconitate + H2O (R01325, EC 4.2.1.3). Catalysed by aconitate hydratase: acnA.
12. Citrate <=> (3S)-Citryl-CoA. Reaction R01322. No gene is listed for this step.
13. (3S)-Citryl-CoA <=> Oxaloacetate + Acetyl-CoA. Reaction R00354. No gene is listed for this step.

Reductive pentose phosphate cycle (Calvin cycle) (module M00165, partly present):
1. CO2 + D-Ribulose 1,5-bisphosphate <=> 3-Phospho-D-glycerate. Reaction R00024. No gene is listed for this step.
2. 3-Phospho-D-glycerate <=> 3-Phospho-D-glyceroyl phosphate. ATP + 3-Phospho-D-glycerate <=> ADP + 3-Phospho-D-glyceroyl phosphate (R01512, EC 2.7.2.3). Catalysed by phosphoglycerate kinase: pgk (M444_09920).
3. 3-Phospho-D-glyceroyl phosphate <=> D-Glyceraldehyde 3-phosphate. D-Glyceraldehyde 3-phosphate + Orthophosphate + NAD+ <=> 3-Phospho-D-glyceroyl phosphate + NADH + H+ (R01061, EC 1.2.1.12). Catalysed by glyceraldehyde 3-phosphate dehydrogenase (phosphorylating): M444_09925, M444_27830, M444_32480.
4. D-Glyceraldehyde 3-phosphate <=> Glycerone phosphate (R01015, EC 5.3.1.1). Catalysed by triosephosphate isomerase (TIM): M444_09915.
5. D-Glyceraldehyde 3-phosphate + Glycerone phosphate <=> D-Fructose 1,6-bisphosphate. D-Fructose 1,6-bisphosphate <=> Glycerone phosphate + D-Glyceraldehyde 3-phosphate (R01068, EC 4.1.2.13). Catalysed by fructose-bisphosphate aldolase, class II: M444_06060, M444_18830.
6. D-Fructose 1,6-bisphosphate <=> D-Fructose 6-phosphate. D-Fructose 1,6-bisphosphate + H2O <=> D-Fructose 6-phosphate + Orthophosphate (R00762, EC 3.1.3.11). Catalysed by fructose-1,6-bisphosphatase II: M444_22165.
7. D-Fructose 6-phosphate + D-Glyceraldehyde 3-phosphate <=> D-Erythrose 4-phosphate + D-Xylulose 5-phosphate. Reaction R01067 (M444_01730, M444_09875, M444_28255, M444_28260), as in step 8 of module M00004.
8. D-Erythrose 4-phosphate + Glycerone phosphate <=> Sedoheptulose 1,7-bisphosphate. Sedoheptulose 1,7-bisphosphate <=> Glycerone phosphate + D-Erythrose 4-phosphate (R01829, EC 4.1.2.13). Catalysed by fructose-bisphosphate aldolase, class II: M444_06060, M444_18830.
9. From the product of step 7: D-Erythrose 4-phosphate + D-Fructose 6-phosphate <=> Sedoheptulose 7-phosphate + D-Glyceraldehyde 3-phosphate. Reaction R08575 (M444_09880), as in step 7 of module M00004.
10. From the product of step 8: Sedoheptulose 1,7-bisphosphate <=> Sedoheptulose 7-phosphate. Reaction R01845. No gene is listed for this step.
11. Sedoheptulose 7-phosphate + D-Glyceraldehyde 3-phosphate <=> D-Ribose 5-phosphate + D-Xylulose 5-phosphate. Reaction R01641 (M444_01730, M444_09875, M444_28255, M444_28260), as in step 6 of module M00004.
12. D-Ribose 5-phosphate <=> D-Ribulose 5-phosphate. Reaction R01056 (M444_12865, M444_33775), as in step 5 of module M00004.
13. From the product of step 11: D-Xylulose 5-phosphate <=> D-Ribulose 5-phosphate. Reaction R01529 (M444_07685), as in step 4 of module M00004.
14. D-Ribulose 5-phosphate <=> D-Ribulose 1,5-bisphosphate. Reaction R01523. No gene is listed for this step.

Lysine degradation, bacteria, L-lysine => glutarate => succinate/acetyl-CoA (module M00957, partly present):
1. L-Lysine <=> 5-Aminopentanamide. L-Lysine + Oxygen <=> 5-Aminopentanamide + CO2 + H2O (R00449, EC 1.13.12.2). Catalysed by lysine 2-monooxygenase: lnyO (M444_04775), M444_07415.
2. 5-Aminopentanamide <=> 5-Aminopentanoate. 5-Aminopentanamide + H2O <=> 5-Aminopentanoate + Ammonia (R02273, EC 3.5.1.30). Catalysed by 5-aminopentanamidase: M444_07420.
3. 5-Aminopentanoate <=> 5-Oxopentanoate. 5-Aminopentanoate + 2-Oxoglutarate <=> 5-Oxopentanoate + L-Glutamate (R02274, EC 2.6.1.48). Catalysed by 4-aminobutyrate aminotransferase / (S)-3-amino-2-methylpropionate transaminase / 5-aminovalerate transaminase: M444_25105.
4. 5-Oxopentanoate <=> Glutarate. 5-Oxopentanoate + NAD+ + H2O <=> Glutarate + NADH + H+ (R02401, EC 1.2.1.20). Catalysed by succinate-semialdehyde dehydrogenase / glutarate-semialdehyde dehydrogenase: gabD2 (M444_21070), M444_29220.
5. Glutarate + 2-Oxoglutarate <=> (S)-2-Hydroxyglutarate + Succinate. Reaction R12216. No gene is listed for this step.
6. (S)-2-Hydroxyglutarate <=> 2-Oxoglutarate. (S)-2-Hydroxyglutarate + Quinone <=> 2-Oxoglutarate + Hydroquinone (R12217, EC 1.1.5.13). Catalysed by (S)-2-hydroxyglutarate dehydrogenase: M444_16840.
7. From the product of step 4: Glutarate <=> Glutaryl-CoA. Reaction R13035. No gene is listed for this step.
8. Glutaryl-CoA <=> Crotonoyl-CoA. Glutaryl-CoA + Electron-transferring flavoprotein <=> Crotonoyl-CoA + Reduced electron-transferring flavoprotein + CO2 (R02488, EC 1.3.8.6). Catalysed by glutaryl-CoA dehydrogenase: M444_09085.
9. Crotonoyl-CoA <=> (S)-3-Hydroxybutanoyl-CoA. (S)-3-Hydroxybutanoyl-CoA <=> Crotonoyl-CoA + H2O (R03026, EC 4.2.1.17). Catalysed by enoyl-CoA hydratase: M444_23995, M444_29270; 3-hydroxyacyl-CoA dehydrogenase / enoyl-CoA hydratase / 3-hydroxybutyryl-CoA epimerase: M444_28005.
10. (S)-3-Hydroxybutanoyl-CoA <=> Acetoacetyl-CoA. (S)-3-Hydroxybutanoyl-CoA + NAD+ <=> Acetoacetyl-CoA + NADH + H+ (R01975, EC 1.1.1.35). Catalysed by 3-hydroxyacyl-CoA dehydrogenase / enoyl-CoA hydratase / 3-hydroxybutyryl-CoA epimerase: M444_28005.
11. Acetoacetyl-CoA <=> Acetyl-CoA. 2 Acetyl-CoA <=> CoA + Acetoacetyl-CoA (R00238, EC 2.3.1.16, 2.3.1.9). Catalysed by acetyl-CoA C-acetyltransferase: M444_05950, M444_10275, M444_11805, M444_14490, M444_23665, M444_28000; acetyl-CoA acyltransferase: M444_10275, M444_11805, M444_11690, M444_26475.

Phenylacetate degradation, phenylaxetate => acetyl-CoA/succinyl-CoA (module M00878, partly present):
1. Phenylacetic acid <=> Phenylacetyl-CoA. ATP + Phenylacetic acid + CoA <=> AMP + Diphosphate + Phenylacetyl-CoA (R02539, EC 6.2.1.30). Catalysed by phenylacetate-CoA ligase: M444_05980.
2. Phenylacetyl-CoA <=> 2-(1,2-Epoxy-1,2-dihydrophenyl)acetyl-CoA. Phenylacetyl-CoA + Oxygen + NADPH + H+ <=> 2-(1,2-Epoxy-1,2-dihydrophenyl)acetyl-CoA + H2O + NADP+ (R09838, EC 1.14.13.149). Catalysed by ring-1,2-phenylacetyl-CoA epoxidase subunit PaaA: M444_18000; ring-1,2-phenylacetyl-CoA epoxidase subunit PaaB: paaB (M444_17995); ring-1,2-phenylacetyl-CoA epoxidase subunit PaaC: M444_17990; ring-1,2-phenylacetyl-CoA epoxidase subunit PaaD: M444_17985; ring-1,2-phenylacetyl-CoA epoxidase subunit PaaE: M444_17980.
3. 2-(1,2-Epoxy-1,2-dihydrophenyl)acetyl-CoA <=> 2-Oxepin-2(3H)-ylideneacetyl-CoA (R09837, EC 5.3.3.18). Catalysed by 2-(1,2-epoxy-1,2-dihydrophenyl)acetyl-CoA isomerase: M444_15700, M444_22500.
4. 2-Oxepin-2(3H)-ylideneacetyl-CoA <=> 3-Oxo-5,6-dehydrosuberyl-CoA semialdehyde. Reaction R09836. No gene is listed for this step.
5. 3-Oxo-5,6-dehydrosuberyl-CoA semialdehyde <=> 3-Oxo-5,6-dehydrosuberyl-CoA. Reaction R09820. No gene is listed for this step.
6. 3-Oxo-5,6-dehydrosuberyl-CoA <=> 5-Carboxy-2-pentenoyl-CoA. 3-Oxo-5,6-dehydrosuberyl-CoA + CoA <=> 5-Carboxy-2-pentenoyl-CoA + Acetyl-CoA (R09839, EC 2.3.1.223). Catalysed by 2-(1,2-epoxy-1,2-dihydrophenyl)acetyl-CoA isomerase: M444_15700, M444_22500.
7. 5-Carboxy-2-pentenoyl-CoA <=> (3S)-3-Hydroxyadipyl-CoA. 5-Carboxy-2-pentenoyl-CoA + H2O <=> (3S)-3-Hydroxyadipyl-CoA (R06942, EC 4.2.1.17). Catalysed by enoyl-CoA hydratase: M444_23995, M444_29270; 3-hydroxyacyl-CoA dehydrogenase / enoyl-CoA hydratase / 3-hydroxybutyryl-CoA epimerase: M444_28005.
8. (3S)-3-Hydroxyadipyl-CoA <=> 3-Oxoadipyl-CoA. (3S)-3-Hydroxyadipyl-CoA + NAD+ <=> 3-Oxoadipyl-CoA + NADH + H+ (R06941, EC 1.1.1.157, 1.1.1.35). Catalysed by 3-hydroxybutyryl-CoA dehydrogenase: M444_04510, M444_08335, M444_18025, M444_23590, M444_27590, M444_29225; 3-hydroxyacyl-CoA dehydrogenase / enoyl-CoA hydratase / 3-hydroxybutyryl-CoA epimerase: M444_28005.
9. 3-Oxoadipyl-CoA <=> Succinyl-CoA. Succinyl-CoA + Acetyl-CoA <=> CoA + 3-Oxoadipyl-CoA (R00829, EC 2.3.1.16). Catalysed by acetyl-CoA acyltransferase: M444_10275, M444_11805, M444_11690, M444_26475.

Semi-phosphorylative Entner-Doudoroff pathway, gluconate => glycerate-3P (module M00308, partly present):
1. D-Gluconic acid <=> 2-Dehydro-3-deoxy-D-gluconate. Reaction R01538. No gene is listed for this step.
2. 2-Dehydro-3-deoxy-D-gluconate <=> 2-Dehydro-3-deoxy-6-phospho-D-gluconate. ATP + 2-Dehydro-3-deoxy-D-gluconate <=> ADP + 2-Dehydro-3-deoxy-6-phospho-D-gluconate (R01541, EC 2.7.1.45). Catalysed by 2-dehydro-3-deoxygluconokinase: M444_30815, M444_35700.
3. 2-Dehydro-3-deoxy-6-phospho-D-gluconate <=> D-Glyceraldehyde 3-phosphate + Pyruvate (R05605, EC 4.1.2.14). Catalysed by 2-dehydro-3-deoxyphosphogluconate aldolase / (4S)-4-hydroxy-2-oxoglutarate aldolase: M444_30810, M444_35695.
4. D-Glyceraldehyde 3-phosphate <=> 3-Phospho-D-glyceroyl phosphate. Reaction R01061 (M444_09925, M444_27830, M444_32480), as in step 3 of module M00165.
5. 3-Phospho-D-glyceroyl phosphate <=> 3-Phospho-D-glycerate. Reaction R01512 (pgk), as in step 2 of module M00165.

Ectoine biosynthesis, aspartate => ectoine (module M00033, partly present):
1. L-Aspartate <=> 4-Phospho-L-aspartate. ATP + L-Aspartate <=> ADP + 4-Phospho-L-aspartate (R00480, EC 2.7.2.4). Catalysed by aspartate kinase: M444_19005.
2. 4-Phospho-L-aspartate <=> L-Aspartate 4-semialdehyde. L-Aspartate 4-semialdehyde + Orthophosphate + NADP+ <=> 4-Phospho-L-aspartate + NADPH + H+ (R02291, EC 1.2.1.11). Catalysed by aspartate-semialdehyde dehydrogenase: M444_12930, M444_19010.
3. L-Aspartate 4-semialdehyde <=> L-2,4-Diaminobutanoate. L-Glutamate + L-Aspartate 4-semialdehyde <=> 2-Oxoglutarate + L-2,4-Diaminobutanoate (R06977, EC 2.6.1.76). Catalysed by diaminobutyrate-2-oxoglutarate transaminase: M444_25590.
4. L-2,4-Diaminobutanoate <=> N(gamma)-Acetyldiaminobutyrate. Reaction R06978. No gene is listed for this step.
5. N(gamma)-Acetyldiaminobutyrate <=> Ectoine. Reaction R06979. No gene is listed for this step.

Further reactions:
  Acetyl-CoA <=> Malonyl-CoA. ATP + Acetyl-CoA + HCO3- <=> ADP + Orthophosphate + Malonyl-CoA (R00742, EC 6.4.1.2). Catalysed by acetyl-CoA/propionyl-CoA/long-chain acyl-CoA carboxylase, biotin carboxylase, biotin carboxyl carrier protein: M444_21640.
  3-Hydroxypropionyl-CoA <=> Propenoyl-CoA. 3-Hydroxypropionyl-CoA <=> Propenoyl-CoA + H2O (R03045, EC 4.2.1.17). Catalysed by enoyl-CoA hydratase: M444_23995, M444_29270; 3-hydroxyacyl-CoA dehydrogenase / enoyl-CoA hydratase / 3-hydroxybutyryl-CoA epimerase: M444_28005.
  Propanoyl-CoA <=> (S)-Methylmalonyl-CoA. ATP + Propanoyl-CoA + HCO3- <=> ADP + Orthophosphate + (S)-Methylmalonyl-CoA (R01859, EC 6.4.1.3). Catalysed by acetyl-CoA/propionyl-CoA/long-chain acyl-CoA carboxylase, biotin carboxylase, biotin carboxyl carrier protein: M444_21640; propionyl-CoA/long-chain acyl-CoA carboxylase carboxyl transferase subunit: M444_21660; acyl-CoA carboxylase epsilon subunit: M444_21655.
  (S)-Methylmalonyl-CoA <=> (R)-Methylmalonyl-CoA. (R)-Methylmalonyl-CoA <=> (S)-Methylmalonyl-CoA (R02765, EC 5.1.99.1). Catalysed by methylmalonyl-CoA/ethylmalonyl-CoA epimerase: M444_23660.
  (R)-Methylmalonyl-CoA <=> Succinyl-CoA (R00833, EC 5.4.99.2). Catalysed by methylmalonyl-CoA mutase: M444_26135, M444_26140; methylmalonyl-CoA mutase, N-terminal domain: M444_21410.
  2-Hydroxymuconate <=> gamma-Oxalocrotonate (R03966, EC 5.3.2.6). Catalysed by 4-oxalocrotonate tautomerase: M444_02740, M444_37660.
  4-Hydroxy-2-oxopentanoate <=> Pyruvate + Acetaldehyde. Acetaldehyde + Pyruvate <=> 4-Hydroxy-2-oxopentanoate (R00750, EC 4.1.3.39). Catalysed by 4-hydroxy 2-oxovalerate aldolase: M444_14905.
  Acetaldehyde <=> Acetyl-CoA. Acetaldehyde + CoA + NAD+ <=> Acetyl-CoA + NADH + H+ (R00228, EC 1.2.1.10). Catalysed by acetaldehyde dehydrogenase: M444_14910.
  2-Hydroxy-5-methyl-cis,cis-muconate <=> 2-Oxo-5-methyl-cis-muconate (R05389, EC 5.3.2.6). Catalysed by 4-oxalocrotonate tautomerase: M444_02740, M444_37660.
  (2S)-Ethylmalonyl-CoA <=> (2R)-Ethylmalonyl-CoA (R09979, EC 5.1.99.1). Catalysed by methylmalonyl-CoA/ethylmalonyl-CoA epimerase: M444_23660.
  (2R)-Ethylmalonyl-CoA <=> (2S)-Methylsuccinyl-CoA (R09292, EC 5.4.99.63). Catalysed by ethylmalonyl-CoA mutase: M444_27575.
  Oxaloacetate + Acetyl-CoA <=> Citrate. Citrate + CoA <=> Acetyl-CoA + H2O + Oxaloacetate (R00351, EC 2.3.3.1). Catalysed by citrate synthase: M444_13215, M444_15930, M444_25770, M444_25775.
  Isocitrate <=> Oxalosuccinate. Isocitrate + NADP+ <=> Oxalosuccinate + NADPH + H+ (R01899, EC 1.1.1.42). Catalysed by isocitrate dehydrogenase: M444_06935.
  Oxalosuccinate <=> 2-Oxoglutarate. Oxalosuccinate <=> 2-Oxoglutarate + CO2 (R00268, EC 1.1.1.42). Catalysed by isocitrate dehydrogenase: M444_06935.
  2-Oxoglutarate <=> L-Glutamate. L-Glutamate + NADP+ + H2O <=> 2-Oxoglutarate + Ammonia + NADPH + H+ (R00248, EC 1.4.1.13, 1.4.1.4). Catalysed by glutamate dehydrogenase (NADP+): M444_36580; glutamate synthase (NADPH) large chain: M444_10380; glutamate synthase (NADPH) small chain: gltD (M444_10375), gltD (M444_15195).
  L-Lysine <=> D-Lysine (R00460, EC 5.1.1.10). Catalysed by amino-acid racemase: M444_04230.
  Glycine <=> L-Serine. 5,10-Methylenetetrahydrofolate + Glycine + H2O <=> Tetrahydrofolate + L-Serine (R00945, EC 2.1.2.1). Catalysed by glycine hydroxymethyltransferase: glyA (M444_21310), M444_23505, M444_24060.
  D-Glycerate <=> 2-Phospho-D-glycerate. D-Glycerate + ATP <=> 2-Phospho-D-glycerate + ADP (R08572, EC 2.7.1.165). Catalysed by glycerate 2-kinase: M444_27545.
  2-Phospho-D-glycerate <=> Phosphoenolpyruvate. 2-Phospho-D-glycerate <=> Phosphoenolpyruvate + H2O (R00658, EC 4.2.1.11). Catalysed by enolase 1/2/3: eno (M444_14555).
  trans-Cinnamate <=> cis-3-(3-Carboxyethenyl)-3,5-cyclohexadiene-1,2-diol. trans-Cinnamate + Oxygen + NADH + H+ <=> cis-3-(3-Carboxyethenyl)-3,5-cyclohexadiene-1,2-diol + NAD+ (R06783, EC 1.14.12.19). Catalysed by 3-phenylpropionate/trans-cinnamate dioxygenase ferredoxin reductase component: M444_04355, M444_10790, M444_12235, M444_32855; 3-phenylpropionate/trans-cinnamate dioxygenase ferredoxin component: M444_09820.
  trans-3-Hydroxycinnamate <=> trans-2,3-Dihydroxycinnamate. trans-3-Hydroxycinnamate + Oxygen + NADH + H+ <=> trans-2,3-Dihydroxycinnamate + H2O + NAD+ (R06787, EC 1.14.13.127). Catalysed by 3-(3-hydroxy-phenyl)propionate hydroxylase: M444_36445, M444_36490.
  p-Tolualdehyde <=> Toluate. p-Tolualdehyde + NADP+ + H2O <=> Toluate + NADPH + H+ (R05289, EC 1.2.1.28). Catalysed by benzaldehyde dehydrogenase (NAD): M444_29625.
  2-Methylbenzaldehyde <=> o-Toluate. 2-Methylbenzaldehyde + NADP+ + H2O <=> o-Toluate + NADPH + H+ (R05663, EC 1.2.1.28). Catalysed by benzaldehyde dehydrogenase (NAD): M444_29625.
  3-Methylbenzaldehyde <=> m-Methylbenzoate. 3-Methylbenzaldehyde + NADP+ + H2O <=> m-Methylbenzoate + NADPH + H+ (R05664, EC 1.2.1.28). Catalysed by benzaldehyde dehydrogenase (NAD): M444_29625.
  Acetate <=> Acetyl-CoA. ATP + Acetate + CoA <=> AMP + Diphosphate + Acetyl-CoA (R00235, EC 6.2.1.1). Catalysed by acetyl-CoA synthetase: M444_02115, M444_19170, M444_27100.
  10-Formyltetrahydrofolate <=> 5,10-Methenyltetrahydrofolate. 5,10-Methenyltetrahydrofolate + H2O <=> 10-Formyltetrahydrofolate + H+ (R01655, EC 3.5.4.9). Catalysed by methylenetetrahydrofolate dehydrogenase (NADP+) / methenyltetrahydrofolate cyclohydrolase: M444_21250, M444_27700.
  5,10-Methenyltetrahydrofolate <=> 5,10-Methylenetetrahydrofolate. 5,10-Methylenetetrahydrofolate + NADP+ <=> 5,10-Methenyltetrahydrofolate + NADPH (R01220, EC 1.5.1.5). Catalysed by methylenetetrahydrofolate dehydrogenase (NADP+) / methenyltetrahydrofolate cyclohydrolase: M444_21250, M444_27700.
  5,10-Methylenetetrahydrofolate <=> 5-Methyltetrahydrofolate. 5-Methyltetrahydrofolate + NAD+ <=> 5,10-Methylenetetrahydrofolate + NADH + H+ (R07168, EC 1.5.1.54). Catalysed by methylenetetrahydrofolate reductase (NADH): M444_10775, M444_36330.
  L-Lysine <=> Cadaverine. L-Lysine <=> Cadaverine + CO2 (R00462, EC 4.1.1.18). Catalysed by lysine decarboxylase: M444_13345.
  5-Amino-6-(1-D-ribitylamino)uracil <=> 5-Amino-5-(4-hydroxybenzyl)-6-(D-ribitylimino)-5,6-dihydrouracil. 5-Amino-6-(1-D-ribitylamino)uracil + L-Tyrosine + S-Adenosyl-L-methionine <=> 5-Amino-5-(4-hydroxybenzyl)-6-(D-ribitylimino)-5,6-dihydrouracil + Iminoglycine + L-Methionine + 5'-Deoxyadenosine (R12161, EC 2.5.1.147). Catalysed by FO synthase: fbiC (M444_15375).
  5-Amino-5-(4-hydroxybenzyl)-6-(D-ribitylimino)-5,6-dihydrouracil <=> 7,8-Didemethyl-8-hydroxy-5-deazariboflavin. 5-Amino-5-(4-hydroxybenzyl)-6-(D-ribitylimino)-5,6-dihydrouracil + S-Adenosyl-L-methionine <=> 7,8-Didemethyl-8-hydroxy-5-deazariboflavin + Ammonia + L-Methionine + 5'-Deoxyadenosine (R12162, EC 4.3.1.32). Catalysed by FO synthase: fbiC.
  (2S)-Lactyl-2-diphospho-5'-guanosine + 7,8-Didemethyl-8-hydroxy-5-deazariboflavin <=> Coenzyme F420-0. 7,8-Didemethyl-8-hydroxy-5-deazariboflavin + (2S)-Lactyl-2-diphospho-5'-guanosine <=> Coenzyme F420-0 + GMP (R09398, EC 2.7.8.28). Catalysed by LPPG:FO 2-phospho-L-lactate transferase: M444_14300.
  Coenzyme F420-0 <=> Coenzyme F420-1. Coenzyme F420-0 + GTP + L-Glutamate <=> Coenzyme F420-1 + GDP + Orthophosphate (R09399, EC 6.3.2.31). Catalysed by dehydro coenzyme F420 reductase / coenzyme F420-0:L-glutamate ligase / coenzyme F420-1:gamma-L-glutamate ligase: M444_14305.
  Coenzyme F420-1 <=> Coenzyme F420. Coenzyme F420-1 + GTP + L-Glutamate <=> Coenzyme F420 + GDP + Orthophosphate (R09400, EC 6.3.2.34). Catalysed by dehydro coenzyme F420 reductase / coenzyme F420-0:L-glutamate ligase / coenzyme F420-1:gamma-L-glutamate ligase: M444_14305.
  (2R)-O-Phospho-3-sulfolactate <=> (2R)-3-Sulfolactate. (2R)-O-Phospho-3-sulfolactate + H2O <=> (2R)-3-Sulfolactate + Orthophosphate (R05789, EC 3.1.3.71). Catalysed by 2-phosphosulfolactate phosphatase: M444_03505.
  (2R)-3-Sulfolactate <=> 3-Sulfopyruvate. (2R)-3-Sulfolactate + NAD+ <=> 3-Sulfopyruvate + NADH + H+ (R07136, EC 1.1.1.37). Catalysed by malate dehydrogenase: M444_21260.
  D-Galactonate <=> 2-Dehydro-3-deoxy-D-galactonate. D-Galactonate <=> 2-Dehydro-3-deoxy-D-galactonate + H2O (R03033, EC 4.2.1.6). Catalysed by galactonate dehydratase: M444_35710.
  3-Oxopropanoate <=> Acetyl-CoA. 3-Oxopropanoate + CoA + NAD+ <=> Acetyl-CoA + CO2 + NADH + H+ (R00705, EC 1.2.1.18, 1.2.1.27). Catalysed by malonate-semialdehyde dehydrogenase (acetylating) / methylmalonate-semialdehyde dehydrogenase: M444_13160, M444_29250.
  3-Oxopropanoate <=> Acetyl-CoA. 3-Oxopropanoate + CoA + NADP+ <=> Acetyl-CoA + CO2 + NADPH + H+ (R00706, EC 1.2.1.18). Catalysed by malonate-semialdehyde dehydrogenase (acetylating) / methylmalonate-semialdehyde dehydrogenase: M444_13160, M444_29250.
  D-Fructose 6-phosphate <=> D-Fructose 1,6-bisphosphate. ATP + D-Fructose 6-phosphate <=> ADP + D-Fructose 1,6-bisphosphate (R00756, EC 2.7.1.11). Catalysed by 6-phosphofructokinase 2: M444_33510; ATP-dependent phosphofructokinase / diphosphate-dependent phosphofructokinase: M444_10855, M444_23825, M444_28665.
  2-Oxo-2,3-dihydrofuran-5-acetate <=> 3-Oxoadipate. 2-Oxo-2,3-dihydrofuran-5-acetate + H2O <=> 3-Oxoadipate (R02991, EC 3.1.1.24). Catalysed by 3-oxoadipate enol-lactonase: M444_06640, M444_21360.
  Benzaldehyde <=> Benzoate. Benzaldehyde + NAD+ + H2O <=> Benzoate + NADH + H+ (R01419, EC 1.2.1.28). Catalysed by benzaldehyde dehydrogenase (NAD): M444_29625.
  Nitrite <=> Ammonia. Ammonia + 3 NAD+ + 2 H2O <=> Nitrite + 3 NADH + 3 H+ (R00787, EC 1.7.1.15). Catalysed by nitrite reductase (NADH) large subunit: M444_12270; nitrite reductase (NADH) small subunit: M444_12275.
  Thiosulfate <=> Tetrathionate. 2 Thiosulfate + Decylubiquinone <=> Tetrathionate + Decylubiquinol (R07177, EC 1.8.5.2). Catalysed by thiosulfate dehydrogenase (quinone) large subunit: M444_15685, M444_21110.
  (Z)-But-2-ene-1,2,3-tricarboxylate <=> (2S,3R)-3-Hydroxybutane-1,2,3-tricarboxylate. (2S,3R)-3-Hydroxybutane-1,2,3-tricarboxylate <=> (Z)-But-2-ene-1,2,3-tricarboxylate + H2O (R04425, EC 4.2.1.99). Catalysed by aconitate hydratase A / 2-methylisocitrate dehydratase: acnA.
  Acetaldehyde <=> Acetate. Acetaldehyde + NAD+ + H2O <=> Acetate + NADH + H+ (R00710, EC 1.2.1.3). Catalysed by aldehyde dehydrogenase (NAD+): M444_07555, M444_08865, M444_11760, M444_19435, M444_21565, M444_28055.
  Acetate <=> Acetyl-CoA. ATP + Acetate + CoA <=> ADP + Acetyl-CoA + Orthophosphate (R00229, EC 6.2.1.13). Catalysed by acetate---CoA ligase (ADP-forming): M444_15695.
  Acetaldehyde <=> Acetate. Acetaldehyde + NADP+ + H2O <=> Acetate + NADPH + H+ (R00711, EC 1.2.1.-). Catalysed by aldehyde dehydrogenase: M444_28985.
  Glycolate <=> Glyoxylate. Glycolate + Oxygen <=> Glyoxylate + Hydrogen peroxide (R00475, EC 1.1.3.15). Catalysed by glycolate dehydrogenase FAD-linked subunit: M444_13865.
  Glycolate <=> Glyoxylate. Glycolate + Acceptor <=> Glyoxylate + Reduced acceptor (R00476, EC 1.1.99.14). Catalysed by glycolate dehydrogenase FAD-linked subunit: M444_13865.
  Fumarate + Acetoacetate <=> 4-Fumarylacetoacetate. Acetoacetate + Fumarate <=> 4-Fumarylacetoacetate + H2O (R01364, EC 3.7.1.2). Catalysed by fumarylacetoacetase: M444_20380.
  (S)-Malate <=> Glyoxylate. (S)-Malate + CoA <=> Acetyl-CoA + H2O + Glyoxylate (R00472, EC 2.3.3.9). Catalysed by malate synthase: M444_27225, M444_29230.
  Pyruvate <=> Phosphoenolpyruvate. ATP + Pyruvate <=> ADP + Phosphoenolpyruvate (R00200, EC 2.7.1.40). Catalysed by pyruvate kinase: M444_10180, M444_23810.
  Enolpyruvoyl-2-diphospho-5'-guanosine + 7,8-Didemethyl-8-hydroxy-5-deazariboflavin <=> Dehydro coenzyme F420-0. Enolpyruvoyl-2-diphospho-5'-guanosine + 7,8-Didemethyl-8-hydroxy-5-deazariboflavin <=> GMP + Dehydro coenzyme F420-0 (R12648, EC 2.7.8.28). Catalysed by LPPG:FO 2-phospho-L-lactate transferase: M444_14300.
  Dehydro coenzyme F420-0 <=> Coenzyme F420-0. Coenzyme F420-0 + FMN <=> Dehydro coenzyme F420-0 + Reduced FMN (R12720, EC 1.3.8.17). Catalysed by dehydro coenzyme F420 reductase / coenzyme F420-0:L-glutamate ligase / coenzyme F420-1:gamma-L-glutamate ligase: M444_14305.
  Pyruvate <=> Acetyl-CoA. Pyruvate + CoA + NAD+ <=> Acetyl-CoA + CO2 + NADH + H+ (R00209, EC 1.2.1.104). Catalysed by pyruvate dehydrogenase E1 component subunit alpha: M444_02120; pyruvate dehydrogenase E1 component subunit beta: M444_02125; pyruvate dehydrogenase E1 component: M444_11190, M444_11970; dihydrolipoyl dehydrogenase: M444_03925, M444_11160; pyruvate dehydrogenase E2 component (dihydrolipoyllysine-residue acetyltransferase): M444_02130, M444_11165.
  Pyruvate + Succinate semialdehyde <=> 2,4-Dihydroxyhept-2-enedioate. Succinate semialdehyde + Pyruvate <=> 2,4-Dihydroxyhept-2-enedioate (R01647, EC 4.1.2.52). Catalysed by 4-hydroxy-2-oxoheptanedioate aldolase: M444_37670.
  Succinate semialdehyde <=> Succinate. Succinate semialdehyde + NAD+ + H2O <=> Succinate + NADH + H+ (R00713, EC 1.2.1.16). Catalysed by succinate-semialdehyde dehydrogenase / glutarate-semialdehyde dehydrogenase: gabD2, M444_29220.
  Succinate semialdehyde <=> Succinate. Succinate semialdehyde + NADP+ + H2O <=> Succinate + NADPH + H+ (R00714, EC 1.2.1.16, 1.2.1.79). Catalysed by succinate-semialdehyde dehydrogenase / glutarate-semialdehyde dehydrogenase: gabD2, M444_29220.
  (S)-3-Hydroxybutanoyl-CoA <=> Acetoacetyl-CoA. (S)-3-Hydroxybutanoyl-CoA + NADP+ <=> Acetoacetyl-CoA + NADPH + H+ (R01976, EC 1.1.1.157). Catalysed by 3-hydroxybutyryl-CoA dehydrogenase: M444_04510, M444_08335, M444_18025, M444_23590, M444_27590, M444_29225.
  Oxaloacetate <=> Phosphoenolpyruvate. GTP + Oxaloacetate <=> GDP + Phosphoenolpyruvate + CO2 (R00431, EC 4.1.1.32). Catalysed by phosphoenolpyruvate carboxykinase (GTP): M444_21810.
  Oxaloacetate <=> Phosphoenolpyruvate. ITP + Oxaloacetate <=> IDP + Phosphoenolpyruvate + CO2 (R00726, EC 4.1.1.32). Catalysed by phosphoenolpyruvate carboxykinase (GTP): M444_21810.
  Adipate semialdehyde <=> Adipate. Adipate semialdehyde + NADP+ + H2O <=> Adipate + NADPH + H+ (R05099, EC 1.2.1.4). Catalysed by NADP-dependent aldehyde dehydrogenase: M444_09735.
  L-Glutamate <=> L-Glutamine. 2 L-Glutamate + NADP+ <=> L-Glutamine + 2-Oxoglutarate + NADPH + H+ (R00114, EC 1.4.1.13). Catalysed by glutamate synthase (NADPH) large chain: M444_10380; glutamate synthase (NADPH) small chain: gltD.
  L-Glutamate <=> 2-Oxoglutarate. L-Glutamate + NAD+ + H2O <=> 2-Oxoglutarate + Ammonia + NADH + H+ (R00243, EC 1.4.1.2). Catalysed by glutamate dehydrogenase: M444_14120.
  2-Oxoglutarate <=> Succinyl-CoA. 2-Oxoglutarate + CoA + NAD+ <=> Succinyl-CoA + CO2 + NADH + H+ (R08549, EC 1.2.1.105). Catalysed by dihydrolipoyl dehydrogenase: M444_03925, M444_11160; multifunctional 2-oxoglutarate metabolism enzyme: kgd (M444_23210).
  L-Glutamate <=> 4-Aminobutanoate. L-Glutamate <=> 4-Aminobutanoate + CO2 (R00261, EC 4.1.1.15). Catalysed by glutamate decarboxylase: M444_30780.
  4-Aminobutanoate <=> Succinate semialdehyde. 4-Aminobutanoate + 2-Oxoglutarate <=> Succinate semialdehyde + L-Glutamate (R01648, EC 2.6.1.19). Catalysed by 4-aminobutyrate aminotransferase: M444_27450; 4-aminobutyrate aminotransferase / (S)-3-amino-2-methylpropionate transaminase / 5-aminovalerate transaminase: M444_25105.
  L-Glutamate <=> L-Glutamyl-tRNA(Glu). tRNA(Glu) + L-Glutamate + ATP <=> L-Glutamyl-tRNA(Glu) + Diphosphate + AMP (R05578, EC 6.1.1.17). Catalysed by glutamyl-tRNA synthetase: M444_24470.
  L-Glutamyl-tRNA(Glu) <=> (S)-4-Amino-5-oxopentanoate. L-Glutamyl-tRNA(Glu) + NADPH + H+ <=> (S)-4-Amino-5-oxopentanoate + tRNA(Glu) + NADP+ (R04109, EC 1.2.1.70). Catalysed by glutamyl-tRNA reductase: M444_19950.
  (S)-4-Amino-5-oxopentanoate <=> 5-Aminolevulinate. 5-Aminolevulinate <=> (S)-4-Amino-5-oxopentanoate (R02272, EC 5.4.3.8). Catalysed by glutamate-1-semialdehyde 2,1-aminomutase: M444_20070.
  5-Aminolevulinate <=> Porphobilinogen. 2 5-Aminolevulinate <=> Porphobilinogen + 2 H2O (R00036, EC 4.2.1.24). Catalysed by porphobilinogen synthase: M444_19965.
  Porphobilinogen <=> Hydroxymethylbilane. 4 Porphobilinogen + H2O <=> Hydroxymethylbilane + 4 Ammonia (R00084, EC 2.5.1.61). Catalysed by hydroxymethylbilane synthase: M444_02885, M444_19955.
  Hydroxymethylbilane <=> Uroporphyrinogen III. Hydroxymethylbilane <=> Uroporphyrinogen III + H2O (R03165, EC 4.2.1.75). Catalysed by uroporphyrinogen-III synthase: M444_14005; uroporphyrinogen III methyltransferase / synthase: M444_19960.
